Degradation of flavonoids - Prochlorococcus marinus NATL2A
KEGG pathway pmn00946
Organism: Prochlorococcus marinus NATL2A (Prokaryotes > Bacteria > Cyanobacteriota > Prochlorococcus)
The steps and any description are KEGG's general ones. This genome's genes are matched to them by orthology.
Class: Metabolism > Biosynthesis of other secondary metabolites

Reactions:
  Daidzin => Daidzein. Daidzin + H2O <=> Daidzein + beta-D-Glucose (R13051, EC 3.2.1.21). Catalysed by beta-glucosidase: PMN2A_1481.
  Genistin => Genistein. Genistin + H2O <=> Genistein + beta-D-Glucose (R13052, EC 3.2.1.21). Catalysed by beta-glucosidase: PMN2A_1481.
  Isoquercitrin => Quercetin. Isoquercitrin + H2O <=> Quercetin + beta-D-Glucose (R13065, EC 3.2.1.21). Catalysed by beta-glucosidase: PMN2A_1481.
  Naringenin 7-O-beta-D-glucoside => Naringenin. Naringenin 7-O-beta-D-glucoside + H2O <=> Naringenin + beta-D-Glucose (R13081, EC 3.2.1.21). Catalysed by beta-glucosidase: PMN2A_1481.
